Path2Models BMID000000141389: Nitrogen metabolism
Organism: Desulfurispirillum indicum (strain ATCC BAA-1389 / S5)
20 reactions and 39 genes.
The model assigns no subsystems; reactions are grouped by the KEGG pathway of their KEGG reaction, so a group may be only a fragment of its pathway. Arrows are two-way because the pipeline did not curate directions.

reaction | equation | compartment | EC | gene rule | PMID
L-Glutamate:ammonia ligase (ADP-forming) | H(+) + L-glutamine zwitterion + ADP + phosphate ⇌ NH4(+) + ATP + L-glutamate | intracellular | 6.3.1.2 | Selin_0053 or Selin_0309 or MetaCyc_GHGZ_53_MONOMER | -
L-Glutamate:NADP+ oxidoreductase (transaminating) | H(+) + 2-oxoglutarate + L-glutamine zwitterion + NADPH ⇌ NADP(+) + 2 L-glutamate | intracellular | 1.4.1.13 | Selin_0533 or Selin_0764 or Selin_1387 or Selin_1388 or Selin_0632 or Selin_0852 or Selin_0863 or MetaCyc_GHGZ_543_MONOMER or MetaCyc_GHGZ_1419_MONOMER | -
L-glutamate:NAD+ oxidoreductase (transaminating) | H(+) + NADH(2-) + 2-oxoglutarate + L-glutamine zwitterion ⇌ NAD(+) + 2 L-glutamate | intracellular | 1.4.1.14 | Selin_0533 or Selin_0764 or Selin_1387 or Selin_1388 or Selin_0632 or Selin_0852 or Selin_0863 or MetaCyc_GHGZ_543_MONOMER or MetaCyc_GHGZ_1419_MONOMER | -
L-glutamate:NAD+ oxidoreductase (deaminating) | H2O + NAD(+) + L-glutamate ⇌ H(+) + NADH(2-) + NH4(+) + 2-oxoglutarate | intracellular | 1.4.1.2, 1.4.1.3, 1.4.1.4 | Selin_0852 or Selin_0863 or Selin_0533 or Selin_0632 or Selin_0764 or Selin_1387 or Selin_1388 or MetaCyc_GHGZ_869_MONOMER | -
L-Glutamate:NADP+ oxidoreductase (deaminating) | H2O + NADP(+) + L-glutamate ⇌ H(+) + NH4(+) + 2-oxoglutarate + NADPH | intracellular | 1.4.1.13, 1.4.1.2, 1.4.1.3, 1.4.1.4 | Selin_0863 or Selin_0533 or Selin_0632 or Selin_0764 or Selin_0852 or Selin_1387 or Selin_1388 or MetaCyc_GHGZ_543_MONOMER or MetaCyc_GHGZ_1419_MONOMER | -
L-glutamate:ferredoxin oxidoreductase (transaminating) | 2 H(+) + 2 reduced ferredoxin + 2-oxoglutarate + L-glutamine zwitterion ⇌ 2 oxidized ferredoxin + 2 L-glutamate | intracellular | 1.4.7.1 | MetaCyc_GHGZ_543_MONOMER or MetaCyc_GHGZ_781_MONOMER or MetaCyc_GHGZ_1419_MONOMER or MetaCyc_GHGZ_1420_MONOMER | -
reduced ferredoxin:dinitrogen oxidoreductase (ATP-hydrolysing) | 8 H(+) + 8 reduced ferredoxin + 16 H2O + 16 ATP + dinitrogen ⇌ 2 NH4(+) + 8 oxidized ferredoxin + 16 ADP + 16 phosphate + H2 | intracellular | 1.18.6.1 | Selin_0690 or Selin_0691 or MetaCyc_GHGZ_267_MONOMER or MetaCyc_GHGZ_268_MONOMER or MetaCyc_GHGZ_702_MONOMER or MetaCyc_GHGZ_703_MONOMER | -
nitrite:ferredoxin oxidoreductase | nitrite + 2 oxidized ferredoxin + H2O ⇌ 2 reduced ferredoxin + nitrate | intracellular | 1.7.7.2 | Selin_0752 or Selin_2440 or Selin_2441 or Selin_2442 or Selin_2443 or MetaCyc_GHGZ_2491_MONOMER | -
Ammonia:ferredoxin oxidoreductase | 7 H(+) + nitrite + 6 reduced ferredoxin ⇌ NH4(+) + 6 oxidized ferredoxin + 2 H2O | intracellular | 1.7.7.1 | Selin_2182 | -
ammonia:NAD+ oxidoreductase | 2 H(+) + NADH(2-) + hydroxylamine ⇌ NH4(+) + H2O + NAD(+) | intracellular | 1.7.1.10, 1.7.99.1 | Selin_0525 | -
nitrite:NAD+ oxidoreductase | H(+) + NADH(2-) + nitrate ⇌ nitrite + H2O + NAD(+) | intracellular | 1.17.3.2, 1.7.1.1, 1.7.1.2 | Selin_0752 or Selin_2440 or Selin_2441 or Selin_2442 or Selin_2443 or MetaCyc_GHGZ_2491_MONOMER | -
NIRBD-RXN.c | 5 H(+) + 3 NADH(2-) + nitrite ⇌ NH4(+) + 2 H2O + 3 NAD(+) | intracellular | 1.6.6.-, 1.7.1.4 | Selin_2182 | -
ammonia:ferricytochrome-c oxidoreductase | 6 H(+) + nitrite + 6 ferrocytochrome c ⇌ NH4(+) + 2 H2O + 6 ferricytochrome c | intracellular | 1.7.2.2 | Selin_2182 | -
Reduced flavodoxin:dinitrogen oxidoreductase (ATP-hydrolysing) | H2O + ATP + 6 a reduced flavodoxin + dinitrogen ⇌ 2 NH4(+) + 6 an oxidized flavodoxin + ADP + phosphate | intracellular | 1.19.6.1 | Selin_0690 or Selin_0691 | -
Nitrite reductase (NAD(P)H) | 5 H(+) + nitrite + 3 NADPH ⇌ NH4(+) + 2 H2O + 3 NADP(+) | intracellular | 1.7.1.4 | Selin_2182 | -
nitrite:NADP+ oxidoreductase | H(+) + nitrate + NADPH ⇌ nitrite + H2O + NADP(+) | intracellular | 1.7.1.1, 1.7.1.2, 1.7.1.3 | Selin_0752 or Selin_2440 or Selin_2441 or Selin_2442 or Selin_2443 or MetaCyc_GHGZ_2491_MONOMER | -
nitrite:acceptor oxidoreductase | nitrite + H2O + an oxidized electron acceptor ⇌ nitrate + AH2 | intracellular | 1.7.99.4 | Selin_0752 or Selin_2440 or Selin_2441 or Selin_2442 or Selin_2443 or MetaCyc_GHGZ_2489_MONOMER or MetaCyc_GHGZ_2491_MONOMER or MetaCyc_GHGZ_2492_MONOMER | -
Nitrile aminohydrolase | 2 H2O + a nitrile ⇌ NH4(+) + fatty acid anion | intracellular | 3.5.5.1, 3.5.5.2, 3.5.5.5, 3.5.5.7 | MetaCyc_GHGZ_794_MONOMER or MetaCyc_GHGZ_1204_MONOMER | -
Carbon-dioxide:ammonia ligase (ADP-forming,carbamate-phosphorylating) | 3 H(+) + carbamoyl phosphate(2-) + 2 ADP + phosphate ⇌ CO(2) + NH4(+) + H2O + 2 ATP | intracellular | 6.3.4.16 | MetaCyc_GHGZ_164_MONOMER or MetaCyc_GHGZ_2094_MONOMER | -
carbonate hydro-lyase (carbon-dioxide-forming) | H(+) + bicarbonate ⇌ CO(2) + H2O | intracellular | 1.6.5.4, 4.2.1.1 | Selin_2257 or Selin_2355 or MetaCyc_GHGZ_2305_MONOMER or MetaCyc_GHGZ_2403_MONOMER | -